pathway_annotated_M_model (cdalldorf/coralme): Ubiquinone and other terpenoid-quinone biosynthesis
Organism: an organism or community that the file does not name
3 reactions and 2 genes.
The model file names no subsystems; reactions are grouped by the subsystem or pathway that their identifiers have in BiGG, VMH, KEGG or MetaCyc, so a group may be only a fragment of its pathway.

1. S-adenosyl-L-methionine:2-nonaprenyl-3-methyl-5-hydroxy-6-methoxy-, EC 2.1.1.222, 2.1.1.64
   3-Demethylubiquinol-9 + S-Adenosyl-L-methionine <=> S-Adenosyl-L-homocysteine + H+ + Ubiquinol-9  (cytosol)
   Genes: G_PA14_23220 [NCTC13359_02313]

2. 2-octaprenyl-6-hydroxyphenol methylase, EC 2.1.1.222, 2.1.1.64
   2-Octaprenyl-6-hydroxyphenol + S-Adenosyl-L-methionine <=> 2-Octaprenyl-6-methoxyphenol + S-Adenosyl-L-homocysteine + H+  (cytosol)
   Genes: G_PA14_23220 [NCTC13359_02313]

3. solanesyl-diphosphate:4-hydroxybenzoate nonaprenyltransferase, EC 2.5.1.39
   4-Hydroxybenzoate + Solanesyl diphosphate => Nonaprenyl-4-hydroxybenzoate + Diphosphate  (cytosol)
   Genes: G_PA14_70730 [NCTC13359_00146]

Genes: G_PA14_23220, G_PA14_70730